2-Oxocarboxylic acid metabolism - Thermotoga petrophila RKU-1
KEGG pathway tpt01210
Organism: Thermotoga petrophila RKU-1 (Prokaryotes > Bacteria > Thermotogota > Thermotoga)
Derived from the reference map by orthology, which does not show that the pathway is active here.
Class: Pathway map

2-Oxocarboxylic acids, also called 2-oxo acids and alpha-keto acids, are the most elementary set of metabolites that includes pyruvate (2-oxopropanoate), 2-oxobutanoate, oxaloacetate (2-oxosuccinate) and 2-oxoglutarate. This diagram illustrates the architecture of chain extension and modification reaction modules for 2-oxocarboxylic acids. The chain extension module RM001 is a tricarboxylic pathway where acetyl-CoA derived carbon is used to extend the chain length by one. The chain modification modules RM002 (including RM032) and RM033, together with a reductive amination step (RC00006 or RC00036), generate basic and branched-chain amino acids, respectively. The modification module RM030 is used in the biosynthesis of glucosinolates, a class of plant secondary metabolites, for conversion to oxime followed by addition of thio-glucose moiety. Furthermore, the chain extension from 2-oxoadipate to 2-oxosuberate is followed by coenzyme B biosynthesis in methonogenic archaea.

Valine/isoleucine biosynthesis, pyruvate => valine / 2-oxobutanoate => isoleucine (module M00019, complete in this genome):
1. Pyruvate => (S)-2-Acetolactate. (S)-2-Acetolactate + CO2 <=> 2 Pyruvate (R00226, EC 2.2.1.6). Catalysed by acetolactate synthase I/II/III large subunit: Tpet_0372; acetolactate synthase I/III small subunit: Tpet_0371.
2. (S)-2-Acetolactate <=> 3-Hydroxy-3-methyl-2-oxobutanoic acid (R05071, EC 1.1.1.86). Catalysed by ketol-acid reductoisomerase: Tpet_0370.
3. 3-Hydroxy-3-methyl-2-oxobutanoic acid => (R)-2,3-Dihydroxy-3-methylbutanoate. (R)-2,3-Dihydroxy-3-methylbutanoate + NADP+ <=> 3-Hydroxy-3-methyl-2-oxobutanoic acid + NADPH + H+ (R04440, EC 1.1.1.86). Catalysed by ketol-acid reductoisomerase: Tpet_0370.
  Alternative to steps 2-3: (S)-2-Acetolactate => (R)-2,3-Dihydroxy-3-methylbutanoate. (R)-2,3-Dihydroxy-3-methylbutanoate + NADP+ <=> (S)-2-Acetolactate + NADPH + H+ (R04439, EC 1.1.1.86). Catalysed by ketol-acid reductoisomerase: Tpet_0370.
4. (R)-2,3-Dihydroxy-3-methylbutanoate => 3-Methyl-2-oxobutanoic acid. (R)-2,3-Dihydroxy-3-methylbutanoate <=> 3-Methyl-2-oxobutanoic acid + H2O (R04441, EC 4.2.1.9). Catalysed by dihydroxy-acid dehydratase: Tpet_0369.
5. 3-Methyl-2-oxobutanoic acid <=> L-Valine. L-Valine + 2-Oxoglutarate <=> 3-Methyl-2-oxobutanoic acid + L-Glutamate (R01214, EC 2.6.1.42). Catalysed by branched-chain amino acid aminotransferase: Tpet_0096.
6. New starting compound: 2-Oxobutanoate => (S)-2-Aceto-2-hydroxybutanoate. Pyruvate + 2-Oxobutanoate <=> (S)-2-Aceto-2-hydroxybutanoate + CO2 (R08648, EC 2.2.1.6). Catalysed by acetolactate synthase I/II/III large subunit: Tpet_0372; acetolactate synthase I/III small subunit: Tpet_0371.
7. (S)-2-Aceto-2-hydroxybutanoate <=> (R)-3-Hydroxy-3-methyl-2-oxopentanoate (R05069, EC 1.1.1.86). Catalysed by ketol-acid reductoisomerase: Tpet_0370.
8. (R)-3-Hydroxy-3-methyl-2-oxopentanoate => (R)-2,3-Dihydroxy-3-methylpentanoate. (R)-2,3-Dihydroxy-3-methylpentanoate + NADP+ <=> (R)-3-Hydroxy-3-methyl-2-oxopentanoate + NADPH + H+ (R05068, EC 1.1.1.86). Catalysed by ketol-acid reductoisomerase: Tpet_0370.
9. (R)-2,3-Dihydroxy-3-methylpentanoate => (S)-3-Methyl-2-oxopentanoic acid. (R)-2,3-Dihydroxy-3-methylpentanoate <=> (S)-3-Methyl-2-oxopentanoic acid + H2O (R05070, EC 4.2.1.9). Catalysed by dihydroxy-acid dehydratase: Tpet_0369.
10. (S)-3-Methyl-2-oxopentanoic acid <=> L-Isoleucine. L-Isoleucine + 2-Oxoglutarate <=> (S)-3-Methyl-2-oxopentanoic acid + L-Glutamate (R02199, EC 2.6.1.42). Catalysed by branched-chain amino acid aminotransferase: Tpet_0096.

Ornithine biosynthesis, glutamate => ornithine (module M00028, complete in this genome):
1. L-Glutamate => N-Acetyl-L-glutamate. Acetyl-CoA + L-Glutamate <=> CoA + N-Acetyl-L-glutamate (R00259, EC 2.3.1.1). Catalysed by glutamate N-acetyltransferase / amino-acid N-acetyltransferase: Tpet_1070.
2. N-Acetyl-L-glutamate => N-Acetyl-L-glutamate 5-phosphate. ATP + N-Acetyl-L-glutamate <=> ADP + N-Acetyl-L-glutamate 5-phosphate (R02649, EC 2.7.2.8). Catalysed by acetylglutamate kinase: Tpet_1071.
3. N-Acetyl-L-glutamate 5-phosphate => N-Acetyl-L-glutamate 5-semialdehyde. N-Acetyl-L-glutamate 5-semialdehyde + Orthophosphate + NADP+ <=> N-Acetyl-L-glutamate 5-phosphate + NADPH + H+ (R03443, EC 1.2.1.38). Catalysed by N-acetyl-gamma-glutamyl-phosphate reductase: Tpet_1069.
4. N-Acetyl-L-glutamate 5-semialdehyde => N-Acetylornithine. N-Acetylornithine + 2-Oxoglutarate <=> N-Acetyl-L-glutamate 5-semialdehyde + L-Glutamate (R02283, EC 2.6.1.11). Catalysed by acetylornithine/N-succinyldiaminopimelate aminotransferase: Tpet_1072.
5. N-Acetylornithine => L-Ornithine. N-Acetylornithine + L-Glutamate <=> L-Ornithine + N-Acetyl-L-glutamate (R02282, EC 2.3.1.35). Catalysed by glutamate N-acetyltransferase / amino-acid N-acetyltransferase: Tpet_1070.

Leucine biosynthesis, 2-oxoisovalerate => 2-oxoisocaproate (module M00432, complete in this genome):
1. 3-Methyl-2-oxobutanoic acid + Acetyl-CoA => alpha-Isopropylmalate. alpha-Isopropylmalate + CoA <=> Acetyl-CoA + 3-Methyl-2-oxobutanoic acid + H2O (R01213, EC 2.3.3.13). Catalysed by 2-isopropylmalate synthase: Tpet_0367, Tpet_0368.
2. alpha-Isopropylmalate => (2R,3S)-3-Isopropylmalate. alpha-Isopropylmalate <=> 2-Isopropylmaleate + H2O (R03968, EC 4.2.1.33). Catalysed by 3-isopropylmalate/(R)-2-methylmalate dehydratase large subunit: Tpet_0366, Tpet_0621; 3-isopropylmalate/(R)-2-methylmalate dehydratase small subunit: Tpet_0365, Tpet_0620. Then: (2R,3S)-3-Isopropylmalate <=> 2-Isopropylmaleate + H2O (R04001, EC 4.2.1.33). Catalysed by 3-isopropylmalate/(R)-2-methylmalate dehydratase large subunit: Tpet_0366, Tpet_0621; 3-isopropylmalate/(R)-2-methylmalate dehydratase small subunit: Tpet_0365, Tpet_0620.
3. (2R,3S)-3-Isopropylmalate => 4-Methyl-2-oxopentanoate. (2R,3S)-3-Isopropylmalate + NAD+ <=> (2S)-2-Isopropyl-3-oxosuccinate + NADH + H+ (R04426, EC 1.1.1.85). Catalysed by 3-isopropylmalate dehydrogenase: Tpet_0364. Then: 4-Methyl-2-oxopentanoate + CO2 <=> (2S)-2-Isopropyl-3-oxosuccinate (R01652). Non-enzymatic.

Citrate cycle, first carbon oxidation, oxaloacetate => 2-oxoglutarate (module M00010, partly present):
1. Oxaloacetate + Acetyl-CoA => Citrate. Citrate + CoA <=> Acetyl-CoA + H2O + Oxaloacetate (R00351, EC 2.3.3.5). Catalysed by 2-methylcitrate synthase: Tpet_0622.
2. Citrate => Isocitrate. Reaction R01325 then R01900 or R01324. No gene is listed for this step.
3. Isocitrate => 2-Oxoglutarate. Isocitrate + NADP+ <=> Oxalosuccinate + NADPH + H+ (R01899, EC 1.1.1.42). Catalysed by isocitrate dehydrogenase: Tpet_1602. Then: Oxalosuccinate <=> 2-Oxoglutarate + CO2 (R00268, EC 1.1.1.42). Catalysed by isocitrate dehydrogenase: Tpet_1602. Alternatively: Isocitrate + NADP+ <=> 2-Oxoglutarate + CO2 + NADPH + H+ (R00267, EC 1.1.1.42). Catalysed by isocitrate dehydrogenase: Tpet_1602.

Isoleucine biosynthesis, pyruvate => 2-oxobutanoate (module M00535, partly present):
1. Pyruvate => (R)-2-Methylmalate. Reaction R07399. No gene is listed for this step.
2. (R)-2-Methylmalate => 2-Methylmaleate. (R)-2-Methylmalate <=> 2-Methylmaleate + H2O (R03896, EC 4.2.1.35). Catalysed by 3-isopropylmalate/(R)-2-methylmalate dehydratase large subunit: Tpet_0366, Tpet_0621; 3-isopropylmalate/(R)-2-methylmalate dehydratase small subunit: Tpet_0365, Tpet_0620.
3. 2-Methylmaleate => D-erythro-3-Methylmalate. 2-Methylmaleate + H2O <=> D-erythro-3-Methylmalate (R03898, EC 4.2.1.35). Catalysed by 3-isopropylmalate/(R)-2-methylmalate dehydratase large subunit: Tpet_0366, Tpet_0621; 3-isopropylmalate/(R)-2-methylmalate dehydratase small subunit: Tpet_0365, Tpet_0620.
4. D-erythro-3-Methylmalate => 2-Oxobutanoate. 2-Oxobutanoate + CO2 + NADH + H+ <=> D-erythro-3-Methylmalate + NAD+ (R00994, EC 1.1.1.85). Catalysed by 3-isopropylmalate dehydrogenase: Tpet_0364.

Further reactions:
  L-Aspartate => 4-Phospho-L-aspartate. ATP + L-Aspartate <=> ADP + 4-Phospho-L-aspartate (R00480, EC 2.7.2.4). Catalysed by aspartate kinase: Tpet_1274.
  4-Phospho-L-aspartate => L-Aspartate 4-semialdehyde. L-Aspartate 4-semialdehyde + Orthophosphate + NADP+ <=> 4-Phospho-L-aspartate + NADPH + H+ (R02291, EC 1.2.1.11). Catalysed by aspartate-semialdehyde dehydrogenase: Tpet_1269.
  Links 2-Oxoglutarate + L-Phenylalanine and L-Glutamate + Phenylpyruvate. L-Phenylalanine + 2-Oxoglutarate <=> Phenylpyruvate + L-Glutamate (R00694, EC 2.6.1.1). Catalysed by aspartate aminotransferase: Tpet_0994, Tpet_1516.
  Links 2-Oxoglutarate + L-Tyrosine and L-Glutamate + 3-(4-Hydroxyphenyl)pyruvate. L-Tyrosine + 2-Oxoglutarate <=> 3-(4-Hydroxyphenyl)pyruvate + L-Glutamate (R00734, EC 2.6.1.1). Catalysed by aspartate aminotransferase: Tpet_0994, Tpet_1516.
  2-Oxoglutarate => Succinyl-CoA. 2 Reduced ferredoxin + Succinyl-CoA + CO2 + 2 H+ <=> 2 Oxidized ferredoxin + 2-Oxoglutarate + CoA (R01197, EC 1.2.7.11, 1.2.7.3). Catalysed by 2-oxoglutarate/2-oxoacid ferredoxin oxidoreductase subunit alpha: Tpet_0049, Tpet_1046, Tpet_1585; 2-oxoglutarate/2-oxoacid ferredoxin oxidoreductase subunit beta: Tpet_0515, Tpet_1047, Tpet_1584; 2-oxoglutarate ferredoxin oxidoreductase subunit delta: Tpet_0048, Tpet_1045; 2-oxoglutarate ferredoxin oxidoreductase subunit gamma: Tpet_0514, Tpet_1048.
  2-Oxoglutarate => Succinyl-CoA. 2-Oxoglutarate + CoA + NAD+ <=> Succinyl-CoA + CO2 + NADH + H+ (R08549, EC 1.2.1.105). Catalysed by dihydrolipoyl dehydrogenase: Tpet_0532.
  2-Oxoadipate => Glutaryl-CoA. 2-Oxoadipate + CoA + NAD+ <=> Glutaryl-CoA + CO2 + NADH + H+ (R01933, EC 1.2.1.-). Catalysed by dihydrolipoyl dehydrogenase: Tpet_0532.
  2-Oxoadipate <=> L-2-Aminoadipate. L-2-Aminoadipate + 2-Oxoglutarate <=> 2-Oxoadipate + L-Glutamate (R01939, EC 2.6.1.39). Catalysed by 2-aminoadipate transaminase: Tpet_1614.
  Pyruvate => Acetyl-CoA. Pyruvate + CoA + NAD+ <=> Acetyl-CoA + CO2 + NADH + H+ (R00209, EC 1.2.1.104). Catalysed by dihydrolipoyl dehydrogenase: Tpet_0532.
  Pyruvate => Acetyl-CoA. 2 Reduced ferredoxin + Acetyl-CoA + CO2 + 2 H+ <=> 2 Oxidized ferredoxin + Pyruvate + CoA (R01196, EC 1.2.7.1, 1.2.7.11). Catalysed by pyruvate ferredoxin oxidoreductase alpha subunit: Tpet_0906; pyruvate ferredoxin oxidoreductase beta subunit: Tpet_0905; pyruvate ferredoxin oxidoreductase delta subunit: Tpet_0907; pyruvate ferredoxin oxidoreductase gamma subunit: Tpet_0908; 2-oxoglutarate/2-oxoacid ferredoxin oxidoreductase subunit alpha: Tpet_0049, Tpet_1046, Tpet_1585; 2-oxoglutarate/2-oxoacid ferredoxin oxidoreductase subunit beta: Tpet_0515, Tpet_1047, Tpet_1584.
  3-Methyl-2-oxobutanoic acid => 2-Methylpropanoyl-CoA. 3-Methyl-2-oxobutanoic acid + CoA + NAD+ <=> 2-Methylpropanoyl-CoA + CO2 + NADH + H+ (R01210, EC 1.2.1.25). Catalysed by dihydrolipoyl dehydrogenase: Tpet_0532.
  2-Oxobutanoate => Propanoyl-CoA. 2 Oxidized ferredoxin + 2-Oxobutanoate + CoA <=> 2 Reduced ferredoxin + Propanoyl-CoA + CO2 + 2 H+ (R01199, EC 1.2.7.1). Catalysed by pyruvate ferredoxin oxidoreductase alpha subunit: Tpet_0906; pyruvate ferredoxin oxidoreductase beta subunit: Tpet_0905; pyruvate ferredoxin oxidoreductase delta subunit: Tpet_0907; pyruvate ferredoxin oxidoreductase gamma subunit: Tpet_0908.
  2-Oxobutanoate <=> (S)-2-Aminobutanoate. (S)-2-Aminobutanoate + 2-Oxoglutarate <=> 2-Oxobutanoate + L-Glutamate (R10991, EC 2.6.1.42). Catalysed by branched-chain amino acid aminotransferase: Tpet_0096.
  (S)-3-Methyl-2-oxopentanoic acid => (S)-2-Methylbutanoyl-CoA. (S)-3-Methyl-2-oxopentanoic acid + CoA + NAD+ <=> (S)-2-Methylbutanoyl-CoA + CO2 + NADH + H+ (R03171, EC 1.2.1.25). Catalysed by dihydrolipoyl dehydrogenase: Tpet_0532.
  Oxaloacetate <=> L-Aspartate. L-Aspartate + 2-Oxoglutarate <=> Oxaloacetate + L-Glutamate (R00355, EC 2.6.1.1). Catalysed by aspartate aminotransferase: Tpet_0994, Tpet_1516.
  alpha-Isopropylmalate => (2R,3S)-3-Isopropylmalate. (2R,3S)-3-Isopropylmalate <=> alpha-Isopropylmalate (R10170, EC 4.2.1.33). Catalysed by 3-isopropylmalate/(R)-2-methylmalate dehydratase large subunit: Tpet_0366, Tpet_0621; 3-isopropylmalate/(R)-2-methylmalate dehydratase small subunit: Tpet_0365, Tpet_0620.
  (2R,3S)-3-Isopropylmalate => 4-Methyl-2-oxopentanoate. (2R,3S)-3-Isopropylmalate + NAD+ <=> 4-Methyl-2-oxopentanoate + CO2 + NADH + H+ (R10052, EC 1.1.1.85). Catalysed by 3-isopropylmalate dehydrogenase: Tpet_0364.
  4-Methyl-2-oxopentanoate <=> L-Leucine. L-Leucine + 2-Oxoglutarate <=> 4-Methyl-2-oxopentanoate + L-Glutamate (R01090, EC 2.6.1.42). Catalysed by branched-chain amino acid aminotransferase: Tpet_0096.
  4-Methyl-2-oxopentanoate => 3-Methylbutanoyl-CoA. 4-Methyl-2-oxopentanoate + CoA + NAD+ <=> 3-Methylbutanoyl-CoA + CO2 + NADH + H+ (R01651, EC 1.2.1.25). Catalysed by dihydrolipoyl dehydrogenase: Tpet_0532.
  L-Alanine <=> Pyruvate. L-Alanine + Glyoxylate <=> Pyruvate + Glycine (R00369, EC 2.6.1.-). Catalysed by 2-aminoadipate transaminase: Tpet_1614.
  2-(2'-Methylthio)ethylmalic acid <=> 3-(2'-Methylthio)ethylmalic acid (R08620, EC 4.2.1.170). Catalysed by 3-isopropylmalate/(R)-2-methylmalate dehydratase large subunit: Tpet_0366, Tpet_0621.
  Links 2-Oxo-5-methylthiopentanoic acid and Homomethionine. 2-Oxo-5-methylthiopentanoic acid + L-Amino acid <=> Homomethionine + 2-Oxo acid (R08622, EC 2.6.1.-). Catalysed by branched-chain amino acid aminotransferase: Tpet_0096.
  2-(3'-Methylthio)propylmalic acid <=> 3-(3'-Methylthio)propylmalic acid (R08624, EC 4.2.1.170). Catalysed by 3-isopropylmalate/(R)-2-methylmalate dehydratase large subunit: Tpet_0366, Tpet_0621.
  Links 2-Oxo-6-methylthiohexanoic acid and Dihomomethionine. 2-Oxo-6-methylthiohexanoic acid + L-Amino acid <=> Dihomomethionine + 2-Oxo acid (R08626, EC 2.6.1.-). Catalysed by branched-chain amino acid aminotransferase: Tpet_0096.
  2-(4'-Methylthio)butylmalic acid <=> 3-(4'-Methylthio)butylmalic acid (R08628, EC 4.2.1.170). Catalysed by 3-isopropylmalate/(R)-2-methylmalate dehydratase large subunit: Tpet_0366, Tpet_0621.
  2-(5'-Methylthio)pentylmalic acid <=> 3-(5'-Methylthio)pentylmalic acid (R08634, EC 4.2.1.170). Catalysed by 3-isopropylmalate/(R)-2-methylmalate dehydratase large subunit: Tpet_0366, Tpet_0621.
  2-(6'-Methylthio)hexylmalic acid <=> 3-(6'-Methylthio)hexylmalic acid (R08641, EC 4.2.1.170). Catalysed by 3-isopropylmalate/(R)-2-methylmalate dehydratase large subunit: Tpet_0366, Tpet_0621.
  2-(7'-Methylthio)heptylmalic acid <=> 3-(7'-Methylthio)heptylmalic acid (R08645, EC 4.2.1.170). Catalysed by 3-isopropylmalate/(R)-2-methylmalate dehydratase large subunit: Tpet_0366, Tpet_0621.

Modules complete in this genome:
  Valine/isoleucine biosynthesis, pyruvate => valine / 2-oxobutanoate => isoleucine (M00019)
  Ornithine biosynthesis, glutamate => ornithine (M00028)
  Leucine biosynthesis, 2-oxoisovalerate => 2-oxoisocaproate (M00432)
  Pyruvate oxidation, pyruvate => acetyl-CoA (M00307)
